Glycerophospholipid metabolism in an organism or community that the file does not name
Subsystem of 1352.14893 (emmamglass/ProbioticsAndWomensHealth), a genome-scale metabolic model of an organism or community that the file does not name. It holds 14 reactions and 14 genes.
The model file names no subsystems; reactions are grouped by the subsystem or pathway that their identifiers have in BiGG, VMH, KEGG or MetaCyc, so a group may be only a fragment of its pathway.
Identifiers like efc:EFAU004_01774 are KEGG genes, often of other species, which seem to stand in for this genome's matching genes.

- Glycerophosphoethanolamine + H2O -> Aminoethanol + H+ + Glycerol-3-phosphate in the cytosol. Glycerophosphodiester phosphodiesterase (Glycerophosphoethanolamine) (EC 3.1.4.2, 3.1.4.46), encoded by efc:EFAU004_01774 or efc:EFAU004_02190.
- CTP + Glycerol-3-phosphate <-> CDPglycerol + PPi in the cytosol. CTP:sn-glycerol-3-phosphate cytidylyltransferase (EC 2.7.7.39), encoded by eth:CK496_08440.
- NAD + Glycerol-3-phosphate <-> NADH + H+ + Glycerone-phosphate in the cytosol. 1.1.1.8-RXN (EC 1.1.1.94), encoded by efc:EFAU004_02253 or efc:EFAU004_02022.
- NADP + Glycerol-3-phosphate <-> NADPH + H+ + Glycerone-phosphate in the cytosol. Glycerol-3-Phosphate Dehydrogenase (Nad(P)+)-(Nadp) (EC 1.1.1.94), encoded by efc:EFAU004_02253 or efc:EFAU004_02022.
- O2 + Glycerol-3-phosphate -> H2O2 + Glycerone-phosphate in the cytosol. Glycerol-3-Phosphate Oxidase (EC 1.1.3.21), encoded by eft:M395_01755.
- Glycerol-3-phosphate + CDP-diacylglycerol <-> CMP + H+ + Phosphatidylglycerophosphate in the cytosol. CDPdiacylglycerol:sn-glycerol-3-phosphate 3-phosphatidyltransferase (EC 2.7.8.5), encoded by efc:EFAU004_02644.
- Phosphatidylglycerophosphate + H2O <-> Phosphate + Phosphatidylglycerol in the cytosol. Phosphatidylglycerophosphate phosphohydrolase (EC 3.1.3.27), encoded by bcl:ABC3193.
- 2 Phosphatidylglycerol <-> Glycerol + Cardiolipin in the cytosol. cardiolipin synthase (EC 2.7.8.-), encoded by efau:EFAU085_02060 or efm:M7W_1574.
- CDP-diacylglycerol + Phosphatidylglycerol <-> Cardiolipin + CMP + H+ in the cytosol. Cdp-Diacylglycerol:Phosphatidylglycerol 3-Phosphatidyltransferase (EC 2.7.8.-), encoded by efc:EFAU004_00382.
- H2O + Phosphatidylethanolamine <-> H+ + Aminoethanol + 1,2-diacyl-sn-glycerol 3-phosphate in the cytosol. Phosphatidylethanolamine phosphatidohydrolase (EC 3.1.4.4), encoded by hsz:ACP92_12375.
- CTP + 1,2-diacyl-sn-glycerol 3-phosphate <-> CDP-diacylglycerol + PPi in the cytosol. CTP:phosphatidate cytidyltransferase (EC 2.7.7.41), encoded by efau:EFAU085_01747.
- Lecithin + H2O <-> H+ + Choline + 1,2-diacyl-sn-glycerol 3-phosphate in the cytosol. Phosphatidylcholine phosphatidohydrolase (EC 3.1.4.4), encoded by hsz:ACP92_12375.
- Glycerophosphocholine + H2O -> Choline + H+ + Glycerol-3-phosphate in the cytosol. Sn-Glycero-3-Phosphocholine Glycerophosphohydrolase (EC 3.1.4.2, 3.1.4.46), encoded by efc:EFAU004_01774 or efc:EFAU004_02190.
- ps_BS + H+ <-> Phosphatidylethanolamine + CO2 in the cytosol. Phsophatidyl-L-serine carboxy-lyase (EC 4.1.1.65), encoded by tts:Ththe16_1193.

Genes: eth:CK496_08440, efau:EFAU085_02060, efm:M7W_1574, bcl:ABC3193, efc:EFAU004_01774, efc:EFAU004_02190, efau:EFAU085_01747, efc:EFAU004_02253, efc:EFAU004_02022, tts:Ththe16_1193, efc:EFAU004_00382, eft:M395_01755, efc:EFAU004_02644, hsz:ACP92_12375